Peptide metabolism in Prevotella albensis DSM 11370
Subsystem of AGORA 1.03 Prevotella albensis DSM 11370, a genome-scale metabolic model of Prevotella albensis DSM 11370. It holds 18 reactions and 4 genes.

reaction | equation | compartment | EC | gene rule | PMID
ALAASP1c: Hydrolysis of L-alanyl-L-aspartate | L-alanyl-L-aspartate + H2O ⇌ L-alanine + L-aspartate(1-) | cytosol | - | (g.207235.CDS.1848 or g.207235.CDS.1930) or (g.207235.CDS.1126 or g.207235.CDS.627) | -
ALAGLN1c: Hydrolysis of L-alanyl-L-glutamine | L-alanyl-L-glutamine + H2O ⇌ L-alanine + L-glutamine | cytosol | - | (g.207235.CDS.1848 or g.207235.CDS.1930) or (g.207235.CDS.1126 or g.207235.CDS.627) | -
ALAGLU1c: Hydrolysis of L-alanyl-L-glutamate | L-alanyl-L-glutamate + H2O ⇌ L-alanine + L-glutamate(1-) | cytosol | - | (g.207235.CDS.1930 or g.207235.CDS.1848) or (g.207235.CDS.1126 or g.207235.CDS.627) | -
ALAGLY1c: Hydrolysis of L-alanylglycine | L-alanylglycine + H2O ⇌ L-alanine + Glycine | cytosol | - | (g.207235.CDS.1930 or g.207235.CDS.1848) or (g.207235.CDS.1126 or g.207235.CDS.627) | -
ALAHIS1c: Hydrolysis of L-alanyl-L-histidine | L-alanyl-L-histidine + H2O ⇌ L-alanine + L-histidine | cytosol | - | (g.207235.CDS.1930 or g.207235.CDS.1848) or (g.207235.CDS.1126 or g.207235.CDS.627) | -
ALALEU1c: Hydrolysis of L-alanyl-L-leucine | L-alanyl-L-leucine + H2O ⇌ L-alanine + L-leucine | cytosol | - | (g.207235.CDS.1848 or g.207235.CDS.1930) or (g.207235.CDS.1126 or g.207235.CDS.627) | -
ALATHR1c: Hydrolysis of L-alanyl-L-threonine | L-alanyl-L-threonine + H2O ⇌ L-alanine + L-threonine | cytosol | - | (g.207235.CDS.1930 or g.207235.CDS.1848) or (g.207235.CDS.627 or g.207235.CDS.1126) | -
METALA1c: Hydrolysis of L-methionyl-L-alanine | H2O + L-methionyl-L-alanine ⇌ L-alanine + L-methionine | cytosol | - | (g.207235.CDS.1930 or g.207235.CDS.1848) or (g.207235.CDS.627 or g.207235.CDS.1126) | -
GLYMET1c: Hydrolysis of Glycyl-L-methionine | Glycyl-L-methionine + H2O ⇌ Glycine + L-methionine | cytosol | - | (g.207235.CDS.1848 or g.207235.CDS.1930) or (g.207235.CDS.1126 or g.207235.CDS.627) | -
GLYASN1c: Hydrolysis of Glycyl-L-asparagine | Glycyl-L-asparagine + H2O ⇌ L-asparagine + Glycine | cytosol | - | (g.207235.CDS.1930 or g.207235.CDS.1848) or (g.207235.CDS.627 or g.207235.CDS.1126) | -
GLYASP1c: Hydrolysis of Glycyl-L-aspartate | Glycyl-L-aspartate + H2O ⇌ L-aspartate(1-) + Glycine | cytosol | - | (g.207235.CDS.1848 or g.207235.CDS.1930) or (g.207235.CDS.1126 or g.207235.CDS.627) | -
GLYGLN1c: Hydrolysis of Glycyl-L-glutamine | Glycyl-L-glutamine + H2O ⇌ L-glutamine + Glycine | cytosol | - | (g.207235.CDS.1848 or g.207235.CDS.1930) or (g.207235.CDS.627 or g.207235.CDS.1126) | -
GLYGLU1c: Hydrolysis of Glycyl-L-glutamate | Glycyl-L-glutamate + H2O ⇌ L-glutamate(1-) + Glycine | cytosol | - | (g.207235.CDS.1848 or g.207235.CDS.1930) or (g.207235.CDS.1126 or g.207235.CDS.627) | -
GLYLEUHYDROc: Hydrolysis of Glycylleucine | Glycylleucine + H2O ⇌ Glycine + L-leucine | cytosol | 3.4.11.2 | (g.207235.CDS.1848 or g.207235.CDS.1930) or (g.207235.CDS.1126 or g.207235.CDS.627) | -
GLYPHEHYc: Hydrolysis of Glycylphenylalanine | Glycylphenylalanine + H2O ⇌ Glycine + L-phenylalanine | cytosol | 3.4.11.2, 3.4.13 | (g.207235.CDS.1930 or g.207235.CDS.1848) or (g.207235.CDS.1126 or g.207235.CDS.627) | -
GLYPROPRO1c: Hydrolysis of Prolylglycine | Glycylproline + H2O ⇌ Glycine + L-proline | cytosol | 3.4.13.18 | (g.207235.CDS.1930 or g.207235.CDS.1848) or (g.207235.CDS.627 or g.207235.CDS.1126) | -
GLYTYR1c: Hydrolysis of Glycyl-L-tyrosine | Glycyl-L-tyrosine + H2O ⇌ Glycine + L-tyrosine | cytosol | - | (g.207235.CDS.1848 or g.207235.CDS.1930) or (g.207235.CDS.1126 or g.207235.CDS.627) | -
AMPTASEGC: Gly-Cys aminopeptidase | Gly-Cys + H2O → L-cysteine + Glycine | cytosol | - | (g.207235.CDS.1848 or g.207235.CDS.1930) or (g.207235.CDS.1126 or g.207235.CDS.627) | -